L_lactis_310 (DriesClose/Validation-PaRMMoSaHN): PWY-8440
Organism: an organism or community that the file does not name
15 reactions and 3 genes.

1. Adenosine:phosphate alpha-D-ribosyltransferase, EC 2.4.2.1
   Phosphate + Adenosine ⇌ Adenine + Ribose 1-phosphate  (cytosol)
   Genes: MAHDIM_05750

2. Deoxyadenosine:orthophosphate ribosyltransferase, EC 2.4.2.1
   Phosphate + Deoxyadenosine ⇌ Adenine + deoxyribose-1-phosphate  (cytosol)
   Genes: MAHDIM_05750

3. Deoxyguanosine:orthophosphate ribosyltransferase, EC 2.4.2.2, 2.4.2.4
   Phosphate + Deoxyguanosine ⇌ Guanine + deoxyribose-1-phosphate  (cytosol)
   Genes: MAHDIM_05750 or MAHDIM_07850

4. guanosine:phosphate alpha-D-ribosyltransferase, EC 2.4.2.1
   Phosphate + Guanosine ⇌ Ribose 1-phosphate + Guanine  (cytosol)
   Genes: MAHDIM_05750

5. inosine:phosphate alpha-D-ribosyltransferase, EC 2.4.2.1
   Phosphate + Inosine ⇌ Ribose 1-phosphate + HYXN  (cytosol)
   Genes: MAHDIM_05750

6. Deoxyinosine:orthophosphate ribosyltransferase, EC 2.4.2.2, 2.4.2.4
   Phosphate + Deoxyinosine ⇌ HYXN + deoxyribose-1-phosphate  (cytosol)
   Genes: MAHDIM_05750 or MAHDIM_07850

7. deoxyuridine:orthophosphate 2-deoxy-D-ribosyltransferase, EC 2.4.2.2, 2.4.2.4
   Phosphate + Deoxyuridine ⇌ Uracil + deoxyribose-1-phosphate  (cytosol)
   Genes: MAHDIM_05750 or MAHDIM_07850

8. purine-nucleoside:phosphate ribosyltransferase, EC 2.4.2.1
   Phosphate + Nebularine ⇌ Ribose 1-phosphate + Purine  (cytosol)
   Genes: MAHDIM_05750

9. 1,2-Ethanediol:NAD+ oxidoreductase, EC 1.1.1.77
   NAD + 1,2-Ethanediol ⇌ H+ + NADH + Glycolaldehyde  (cytosol)
   Genes: MAHDIM_12250

10. Propane-1,2-diol:NAD+ oxidoreductase, EC 1.1.1.77
   NAD + 1,2-Propanediol ⇌ H+ + NADH + L-Lactaldehyde  (cytosol)
   Genes: MAHDIM_12250

11. (S)-Propane-1,2-diol:NAD+ oxidoreductase, EC 1.1.1.77
   NAD + (2S)-propane-1,2-diol ⇌ H+ + NADH + L-Lactaldehyde  (cytosol)
   Genes: MAHDIM_12250

12. N-Ribosylnicotinamide:orthophosphate ribosyltransferase, EC 2.4.2.1
   Phosphate + N-Ribosylnicotinamide → H+ + Ribose 1-phosphate + Nicotinamide  (cytosol)
   Genes: MAHDIM_05750

13. Nicotinate D-ribonucleoside:orthophosphate ribosyltransferase, EC 2.4.2.1
   Phosphate + Nicotinate D-ribonucleoside → H+ + Ribose 1-phosphate + Niacin  (cytosol)
   Genes: MAHDIM_05750

14. Xanthosine:orthophosphate ribosyltransferase, EC 2.4.2.1
   Phosphate + Xanthosine → Ribose 1-phosphate + XAN  (cytosol)
   Genes: MAHDIM_05750

15. (R)-Propane-1,2-diol:NAD+ oxidoreductase, EC 1.1.1.77
   NAD + (R)-1,2-Propanediol ⇌ H+ + NADH + D-Lactaldehyde  (cytosol)
   Genes: MAHDIM_12250